Gut microbiome atlas model msp_0090: Alanine, aspartate and glutamate metabolism
Organism: Alistipes putredinis (metagenomic species pangenome msp_0090)
17 reactions.
The model file names no subsystems; reactions are grouped by the subsystem or pathway that their identifiers have in BiGG, VMH, KEGG or MetaCyc, so a group may be only a fragment of its pathway.

- NADPH + NH3 + 2-Oxoglutarate + H+ → H2O + NADP + L-Glutamate in the cytosol. L-Glutamate:NADP+ oxidoreductase (deaminating) (EC 1.4.1.3, 1.4.1.4), no gene assigned.
- ATP + NH3 + L-Glutamate → ADP + Phosphate + L-Glutamine + H+ in the cytosol. L-Glutamate:ammonia ligase (ADP-forming) (EC 6.3.1.2), no gene assigned.
- NADPH + 2-Oxoglutarate + L-Glutamine + H+ → NADP + 2 L-Glutamate in the cytosol. L-Glutamate:NADP+ oxidoreductase (transaminating) (EC 1.4.1.13), no gene assigned.
- L-Glutamate + H+ → CO2 + GABA in the cytosol. L-Glutamate 1-carboxy-lyase (EC 4.1.1.15, 4.1.1.19), no gene assigned.
- 2-Oxoglutarate + GABA ⇌ L-Glutamate + 4-Oxobutanoate in the cytosol. 4-Aminobutanoate:2-oxoglutarate aminotransferase (EC 2.6.1.19), no gene assigned.
- 2-Oxoglutarate + L-Aspartate ⇌ L-Glutamate + Oxaloacetate in the cytosol. L-Aspartate:2-oxoglutarate aminotransferase (EC 2.6.1.1), no gene assigned.
- H2O + L-Glutamine → NH3 + L-Glutamate in the cytosol. L-Glutamine amidohydrolase (EC 3.5.1.2, 3.5.1.38, 6.3.5.5), no gene assigned.
- H2O + ATP + L-Aspartate + L-Glutamine → PPi + AMP + L-Glutamate + L-Asparagine in the cytosol. L-aspartate:L-glutamine amido-ligase (AMP-forming) (EC 6.3.5.4), no gene assigned.
- H2O + L-Asparagine → NH3 + L-Aspartate in the cytosol. L-Asparagine amidohydrolase (EC 3.5.1.1, 3.5.1.38), no gene assigned.
- H2O + O2 + L-Aspartate → NH3 + H2O2 + Oxaloacetate in the cytosol. L-Aspartic acid:oxygen oxidoreductase (deaminating) (EC 1.4.3.2, 1.4.3.16), no gene assigned.
- ATP + NH3 + L-Aspartate → PPi + AMP + L-Asparagine in the cytosol. L-Aspartate:ammonia ligase (AMP-forming) (EC 6.3.1.1), no gene assigned.
- L-Aspartate → NH3 + Fumarate in the cytosol. L-Aspartate ammonia-lyase (EC 3.5.1.38, 4.3.1.1), no gene assigned.
- L-Aspartate ⇌ D-Aspartate in the cytosol. L-Aspartate racemase (EC 5.1.1.13), no gene assigned.
- ATP + L-Aspartate + Citrulline ⇌ PPi + AMP + L-Argininosuccinate in the cytosol. L-Citrulline:L-aspartate ligase (AMP-forming) (EC 6.3.4.5), no gene assigned.
- L-Argininosuccinate → L-Arginine + Fumarate in the cytosol. N-(L-Argininosuccinate) arginie-lyase (EC 4.3.2.1), no gene assigned.
- L-Glutamine + D-fructose-6-phosphate → L-Glutamate + D-Glucosamine phosphate in the cytosol. L-Glutamine:D-fructose-6-phosphate aminotransferase (hexose (EC 2.6.1.16), no gene assigned.
- NADH + NH3 + Pyruvate + H+ → H2O + NAD + L-Alanine in the cytosol. L-Alanine:NAD+ oxidoreductase (deaminating) (EC 1.4.1.1), no gene assigned.